tRNA charging in an organism or community that the file does not name
Subsystem of C_acetobutylicum (DriesClose/Validation-PaRMMoSaHN), a genome-scale metabolic model of an organism or community that the file does not name. It holds 20 reactions and 24 genes.

reaction | equation | compartment | EC | gene rule | PMID
L-Tyrosine:tRNA(Tyr) ligase (AMP-forming) | ATP + L-Tyrosine + tRNA(Tyr) <=> PPi + H+ + AMP + L-Tyrosyl-tRNA(Tyr) | cytosol | 6.1.1.1 | BCPNCO_03420 or BCPNCO_04155 | -
L-Alanine:tRNA(Ala) ligase (AMP-forming) | ATP + L-Alanine + tRNA(Ala) <=> PPi + H+ + AMP + L-Alanyl-tRNA | cytosol | 6.1.1.7 | BCPNCO_08675 | -
L-Arginine:tRNA(Arg) ligase (AMP-forming) | ATP + L-Arginine + tRNA(Arg) <=> PPi + H+ + AMP + L-Arginyl-tRNA | cytosol | 6.1.1.19 | BCPNCO_05495 | -
L-Asparagine:tRNA(Asn) ligase (AMP-forming) | ATP + L-Asparagine + tRNA(Asn) <=> PPi + H+ + AMP + Asn-tRNA(Asn) | cytosol | 6.1.1.22 | BCPNCO_15230 or BCPNCO_16665 or BCPNCO_18195 | -
L-Cysteine:tRNA(Cys) ligase (AMP-forming) | ATP + L-Cysteine + tRNA(Cys) <=> PPi + H+ + AMP + L-Cysteinyl-tRNA(Cys) | cytosol | 6.1.1.16 | BCPNCO_16200 | -
L-Glutamine:tRNA(Gln) ligase (AMP-forming) | ATP + L-Glutamine + tRNA(Gln) <=> PPi + H+ + AMP + Gln-tRNA(Gln) | cytosol | 6.1.1.18 | - | -
Glycine:tRNA(Gly) ligase (AMP-forming) | ATP + Glycine + tRNA(Gly) => PPi + H+ + AMP + Glycyl-tRNA(Gly) | cytosol | 6.1.1.14 | BCPNCO_16320 | -
L-Histidine:tRNA(His) ligase (AMP-forming) | ATP + L-Histidine + tRNA(His) <=> PPi + H+ + AMP + L-Histidyl-tRNA(His) | cytosol | 6.1.1.21 | BCPNCO_14040 | -
L-Isoleucine:tRNA(Ile) ligase (AMP-forming) | ATP + L-Isoleucine + tRNA(Ile) => PPi + H+ + AMP + L-Isoleucyl-tRNA(Ile) | cytosol | 6.1.1.5 | BCPNCO_03465 or BCPNCO_12280 or BCPNCO_15515 | -
L-Leucine:tRNA(Leu) ligase (AMP-forming) | ATP + L-Leucine + tRNA(Leu) <=> PPi + H+ + AMP + L-Leucyl-tRNA | cytosol | 6.1.1.4 | BCPNCO_03465 | -
L-Methionine:tRNAMet ligase (AMP-forming) | ATP + L-Methionine + tRNA(Met) <=> PPi + H+ + AMP + L-Methionyl-tRNA | cytosol | 6.1.1.10 | BCPNCO_15285 | -
L-Phenylalanine:tRNA(Ala) ligase (AMP-forming) | ATP + L-Phenylalanine + tRNA(Phe) <=> PPi + H+ + AMP + L-Phenylalanyl-tRNA(Phe) | cytosol | 6.1.1.20 | BCPNCO_12035 and BCPNCO_12040 | -
L-Proline:tRNA(Pro) ligase (AMP-forming) | ATP + L-Proline + tRNA(Pro) <=> PPi + 2 H+ + AMP + L-Prolyl-tRNA(Pro) | cytosol | 6.1.1.15 | BCPNCO_16205 | -
L-Serine:tRNA(Ser) ligase (AMP-forming) | ATP + L-Serine + tRNA(Ser) <=> PPi + 2 H+ + AMP + L-Seryl-tRNA(Ser) | cytosol | 6.1.1.11 | BCPNCO_00110 or BCPNCO_00130 | -
L-Threonine:tRNA(Thr) ligase (AMP-forming) | ATP + L-Threonine + tRNA(Thr) <=> PPi + 2 H+ + AMP + L-Threonyl-tRNA(Thr) | cytosol | 6.1.1.3 | BCPNCO_12065 | -
L-Tryptophan -tRNA(Trp) ligase (AMP-forming) | ATP + L-Tryptophan + tRNA(Trp) => PPi + H+ + AMP + L-Tryptophanyl-tRNA(Trp) | cytosol | 6.1.1.2 | BCPNCO_03365 | -
L-Valine:tRNAVal ligase (AMP-forming) | ATP + L-Valine + tRNA(Val) <=> PPi + H+ + AMP + L-Valyl-tRNA(Val) | cytosol | 6.1.1.9 | BCPNCO_12280 or BCPNCO_15515 | -
L-Aspartate:tRNA(Asp) ligase (AMP-forming) | ATP + L-Aspartate + tRNA(Asp) <=> PPi + H+ + AMP + L-Aspartyl-tRNA(Asp) | cytosol | 6.1.1.23 | BCPNCO_11615 or BCPNCO_15230 or BCPNCO_18195 | -
L-Glutamate:tRNA(Glu) ligase (AMP-forming) | ATP + L-Glutamate + tRNA-Glu => PPi + H+ + AMP + L-Glutamyl-tRNA-Glu | cytosol | 6.1.1.17 | BCPNCO_05235 | -
Lysyl-tRNA synthetase | ATP + L-Lysine + tRNA(Lys) <=> PPi + H+ + AMP + L-Lysine-tRNA (Lys) | cytosol | 6.1.1.6 | BCPNCO_16330 | -

Genes: BCPNCO_03420, BCPNCO_04155, BCPNCO_08675, BCPNCO_05495, BCPNCO_15230, BCPNCO_16665, BCPNCO_18195, BCPNCO_16200, BCPNCO_16320, BCPNCO_14040, BCPNCO_03465, BCPNCO_12280, BCPNCO_15515, BCPNCO_15285, BCPNCO_12035, BCPNCO_12040, BCPNCO_16205, BCPNCO_00110, BCPNCO_00130, BCPNCO_12065, BCPNCO_03365, BCPNCO_11615, BCPNCO_05235, BCPNCO_16330